A KEGG organism pathway
Organism: Campylobacter lari RM16712 (Prokaryotes > Bacteria > Campylobacterota > Campylobacter)
Projected from a reference pathway through KEGG orthologs, so not all of it need apply to this organism.

## Genes
* fliE (UPTC16712_1066): flagellar proximal rod protein [K02408]
* fliF (UPTC16712_1350): flagellar MS-ring protein [K02409]
* fliG (UPTC16712_1349): flagellar motor switch protein [K02410]
* fliH (UPTC16712_1348): flagellar export apparatus, flagellar assembly protein FliH [K02411]
* fliI (UPTC16712_1484): flagellar export apparatus, flagellum-specific ATP synthase FliI [K02412; EC 7.4.2.8]
* fliK (UPTC16712_1522): flagellar hook-length control protein [K02414]
* fliL (UPTC16712_0280): flagellar basal body-associated protein [K02415]
* fliM (UPTC16712_0243): flagellar motor switch protein [K02416]
* fliY (UPTC16712_0244): flagellar motor switch protein [K02417]
* fliN (UPTC16712_0178): flagellar motor switch protein [K02417]
* fliP (UPTC16712_0982): flagellar export apparatus, flagellar biosynthetic protein FliP [K02419]
* fliQ (UPTC16712_0161): flagellar export apparatus, flagellar basal body protein FliQ [K02420]
* fliR (UPTC16712_1093): flagellar export apparatus, flagellar biosynthetic protein FliR [K02421]
* flhA (UPTC16712_0940): flagellar export apparatus, flagellar biosynthetic protein FlhA [K02400]
* flhB (UPTC16712_1322): flagellar export apparatus, flagellar biosynthetic protein FlhB [K02401]
* flgA (UPTC16712_0759): flagellar basal body P-ring biosynthesis protein [K02386]
* flgB (UPTC16712_1064): flagellar proximal rod protein [K02387]
* flgC (UPTC16712_1065): flagellar proximal rod protein [K02388]
* flgD (UPTC16712_1523): flagellar hook assembly protein [K02389]
* flgE2 (UPTC16712_0115): flagellar hook protein, epsilonproteobacterial variant [K02390]
* flgE (UPTC16712_1524): flagellar hook protein [K02390]
* flgG2 (UPTC16712_1019): flagellar basal body rod protein [K02391]
* flgG (UPTC16712_1018): flagellar basal body rod protein [K02392]
* flgH (UPTC16712_0646): flagellar L-ring protein [K02393]
* flgI (UPTC16712_0397): flagellar P-ring protein [K02394]
* UPTC16712_0396: hypothetical protein, possible flagellar protein FlgJ [K02395]
* flgK (UPTC16712_0393): flagellar hook-associated protein [K02396]
* flgL (UPTC16712_0840): flagellar hook-associated protein [K02397]
* flgP (UPTC16712_1145): LPP20 family lipoprotein [K09860]
* flgQ (UPTC16712_1144): flagellar-associated protein FlgQ [K24346]
* flaC (UPTC16712_0573): flagellar secreted protein [K02406]
* flaA (UPTC16712_0168): flagellin [K02406]
* flaB (UPTC16712_0169): flagellin [K02406]
* fliD (UPTC16712_0782): flagellar filament cap protein [K02407]
* fliS (UPTC16712_0781): flagellar protein FliS [K02422]
* motA (UPTC16712_1333): flagellar motor protein [K02556]
* motB (UPTC16712_1332): flagellar motor protein [K02557]
* UPTC16712_0907: hypothetical protein (OmpA/MotB domain) [K02557]
* rpoD (UPTC16712_1020): RNA polymerase sigma70 factor [K03086]
* rpoN (UPTC16712_0768): RNA polymerase sigma54 factor [K03092]
* fliA (UPTC16712_0242): RNA polymerase sigma28 factor [K02405]

The pathway described above: Flagellar assembly - Campylobacter lari RM16712
KEGG pathway clm02040
Class: Cellular Processes > Cell motility
